One subsystem of Escherichia coli str. K-12 substr. MG1655 merged with RP_model_1_1 (brsynth/rptools), a genome-scale metabolic model of Escherichia coli K-12: 10 reactions and 15 genes.
The model file names no subsystems; reactions are grouped by the subsystem or pathway that their identifiers have in BiGG, VMH, KEGG or MetaCyc, so a group may be only a fragment of its pathway.

- ATP + D-glucose => H(+) + D-glucopyranose 6-phosphate + ADP in the cytoplasm. R63B5848B (EC 2.7.1.1, 2.7.1.2), encoded by GLK_ECOLI.
- D-fructose 6-phosphate <=> D-glucopyranose 6-phosphate in the cytoplasm. RAC816246 (EC 5.3.1.9), encoded by G6PI_ECOLI.
- H(+) + NADH + 3-phospho-D-glyceroyl phosphate <=> D-glyceraldehyde 3-phosphate + NAD(+) + phosphate in the cytoplasm. R95BAE1CE (EC 1.2.1.12, 1.2.1.59), encoded by G3P1_ECOLI.
- D-glyceraldehyde 3-phosphate <=> dihydroxyacetone phosphate in the cytoplasm. R9FED80B1 (EC 5.3.1.1), encoded by TPIS_ECOLI.
- D-fructose 1,6-bisphosphate <=> D-glyceraldehyde 3-phosphate + dihydroxyacetone phosphate in the cytoplasm. RAFECFB27 (EC 4.1.2.13), encoded by ALF1_ECOLI or ALF_ECOLI or YDJI_ECOLI.
- 2-phospho-D-glycerate <=> H2O + phosphoenolpyruvate in the cytoplasm. RD3DAA704 (EC 4.2.1.11), encoded by ENO_ECOLI.
- H(+) + ADP + phosphoenolpyruvate => pyruvate + ATP in the cytoplasm. RC978DBA (EC 2.7.1.40), encoded by KPYK1_ECOLI or KPYK2_ECOLI.
- H2O + pyruvate + ATP => 2 H(+) + AMP + phosphoenolpyruvate + phosphate in the cytoplasm. R269FD9C3 (EC 2.7.9.2), encoded by PPSA_ECOLI.
- D-fructose 6-phosphate + ATP => H(+) + D-fructose 1,6-bisphosphate + ADP in the cytoplasm. R172CFD50 (EC 2.7.1.11), encoded by PFKA_ECOLI or PFKB_ECOLI.
- H2O + D-fructose 1,6-bisphosphate => D-fructose 6-phosphate + phosphate in the cytoplasm. R9699FFEC (EC 3.1.3.11, 3.1.3.7), encoded by F16PA_ECOLI or GLPX_ECOLI.

Subsystem: seed:Glycolysis and Gluconeogenesis/Glucose to Pyruvate